A KEGG organism pathway
Organism: Siniperca chuatsi (mandarin fish) (Eukaryotes > Animals > Fishes > other Teleostei)
Projected from a reference pathway through KEGG orthologs, so not all of it need apply to this organism.

Reaction sequence 1
1. Acetyl-[acyl-carrier protein] + Malonyl-[acyl-carrier protein] => Acetoacetyl-[acp]. Acetyl-[acyl-carrier protein] + Malonyl-[acyl-carrier protein] <=> Acetoacetyl-[acp] + CO2 + Acyl-carrier protein (R04355, EC 2.3.1.179, 2.3.1.85). Catalysed by fatty acid synthase, animal type: fasn (122867158); 3-oxoacyl-[acyl-carrier-protein] synthase II: oxsm (122864111).
2. Acetoacetyl-[acp] => (3R)-3-Hydroxybutanoyl-[acyl-carrier protein]. (3R)-3-Hydroxybutanoyl-[acyl-carrier protein] + NADP+ <=> Acetoacetyl-[acp] + NADPH + H+ (R04533, EC 2.3.1.85, 1.1.1.-). Catalysed by fatty acid synthase, animal type: fasn; carbonyl reductase 4 / 3-oxoacyl-[acyl-carrier protein] reductase beta subunit: cbr4 (122877768).
3. (3R)-3-Hydroxybutanoyl-[acyl-carrier protein] => But-2-enoyl-[acyl-carrier protein]. (3R)-3-Hydroxybutanoyl-[acyl-carrier protein] <=> But-2-enoyl-[acyl-carrier protein] + H2O (R04428, EC 2.3.1.85, 4.2.1.-). Catalysed by fatty acid synthase, animal type: fasn; 3-hydroxyacyl-thioester dehydratase, animal type: 122887442.
4. But-2-enoyl-[acyl-carrier protein] => Butyryl-[acp]. Butyryl-[acp] + NADP+ <=> But-2-enoyl-[acyl-carrier protein] + NADPH + H+ (R04430, EC 2.3.1.85, 1.3.1.-). Catalysed by fatty acid synthase, animal type: fasn; mitochondrial enoyl-[acyl-carrier protein] reductase / trans-2-enoyl-CoA reductase: mecr (122881044).
5. Butyryl-[acp] + Malonyl-[acyl-carrier protein] => 3-Oxohexanoyl-[acp]. Butyryl-[acp] + Malonyl-[acyl-carrier protein] <=> 3-Oxohexanoyl-[acp] + CO2 + Acyl-carrier protein (R04952, EC 2.3.1.179, 2.3.1.85). Catalysed by fatty acid synthase, animal type: fasn; 3-oxoacyl-[acyl-carrier-protein] synthase II: oxsm.
6. 3-Oxohexanoyl-[acp] => (3R)-3-Hydroxyhexanoyl-[acyl-carrier protein]. (3R)-3-Hydroxyhexanoyl-[acyl-carrier protein] + NADP+ <=> 3-Oxohexanoyl-[acp] + NADPH + H+ (R04953, EC 2.3.1.85, 1.1.1.-). Catalysed by fatty acid synthase, animal type: fasn; carbonyl reductase 4 / 3-oxoacyl-[acyl-carrier protein] reductase beta subunit: cbr4.
7. (3R)-3-Hydroxyhexanoyl-[acyl-carrier protein] => trans-Hex-2-enoyl-[acp]. (3R)-3-Hydroxyhexanoyl-[acyl-carrier protein] <=> trans-Hex-2-enoyl-[acp] + H2O (R04954, EC 2.3.1.85, 4.2.1.-). Catalysed by fatty acid synthase, animal type: fasn; 3-hydroxyacyl-thioester dehydratase, animal type: 122887442.
8. trans-Hex-2-enoyl-[acp] => Hexanoyl-[acp]. Hexanoyl-[acp] + NADP+ <=> trans-Hex-2-enoyl-[acp] + NADPH + H+ (R04956, EC 2.3.1.85, 1.3.1.-). Catalysed by fatty acid synthase, animal type: fasn; mitochondrial enoyl-[acyl-carrier protein] reductase / trans-2-enoyl-CoA reductase: mecr.
9. Hexanoyl-[acp] + Malonyl-[acyl-carrier protein] => 3-Oxooctanoyl-[acp]. Hexanoyl-[acp] + Malonyl-[acyl-carrier protein] <=> 3-Oxooctanoyl-[acp] + CO2 + Acyl-carrier protein (R04957, EC 2.3.1.179, 2.3.1.85). Catalysed by fatty acid synthase, animal type: fasn; 3-oxoacyl-[acyl-carrier-protein] synthase II: oxsm.
10. 3-Oxooctanoyl-[acp] => (3R)-3-Hydroxyoctanoyl-[acyl-carrier protein]. (3R)-3-Hydroxyoctanoyl-[acyl-carrier protein] + NADP+ <=> 3-Oxooctanoyl-[acp] + NADPH + H+ (R04536, EC 2.3.1.85, 1.1.1.-). Catalysed by fatty acid synthase, animal type: fasn; carbonyl reductase 4 / 3-oxoacyl-[acyl-carrier protein] reductase beta subunit: cbr4.
11. (3R)-3-Hydroxyoctanoyl-[acyl-carrier protein] => trans-Oct-2-enoyl-[acp]. (3R)-3-Hydroxyoctanoyl-[acyl-carrier protein] <=> trans-Oct-2-enoyl-[acp] + H2O (R04537, EC 2.3.1.85, 4.2.1.-). Catalysed by fatty acid synthase, animal type: fasn; 3-hydroxyacyl-thioester dehydratase, animal type: 122887442.
12. trans-Oct-2-enoyl-[acp] => Octanoyl-[acp]. Octanoyl-[acp] + NADP+ <=> trans-Oct-2-enoyl-[acp] + NADPH + H+ (R04959, EC 2.3.1.85, 1.3.1.-). Catalysed by fatty acid synthase, animal type: fasn; mitochondrial enoyl-[acyl-carrier protein] reductase / trans-2-enoyl-CoA reductase: mecr.
13. Octanoyl-[acp] + Malonyl-[acyl-carrier protein] => 3-Oxodecanoyl-[acp]. Octanoyl-[acp] + Malonyl-[acyl-carrier protein] <=> 3-Oxodecanoyl-[acp] + CO2 + Acyl-carrier protein (R04960, EC 2.3.1.179, 2.3.1.85). Catalysed by fatty acid synthase, animal type: fasn; 3-oxoacyl-[acyl-carrier-protein] synthase II: oxsm.
14. 3-Oxodecanoyl-[acp] => (3R)-3-Hydroxydecanoyl-[acyl-carrier protein]. (3R)-3-Hydroxydecanoyl-[acyl-carrier protein] + NADP+ <=> 3-Oxodecanoyl-[acp] + NADPH (R04534, EC 2.3.1.85, 1.1.1.-). Catalysed by fatty acid synthase, animal type: fasn; carbonyl reductase 4 / 3-oxoacyl-[acyl-carrier protein] reductase beta subunit: cbr4.
15. (3R)-3-Hydroxydecanoyl-[acyl-carrier protein] => trans-Dec-2-enoyl-[acp]. (3R)-3-Hydroxydecanoyl-[acyl-carrier protein] <=> trans-Dec-2-enoyl-[acp] + H2O (R04535, EC 2.3.1.85, 4.2.1.-). Catalysed by fatty acid synthase, animal type: fasn; 3-hydroxyacyl-thioester dehydratase, animal type: 122887442.
16. trans-Dec-2-enoyl-[acp] => Decanoyl-[acp]. Decanoyl-[acp] + NADP+ <=> trans-Dec-2-enoyl-[acp] + NADPH + H+ (R04962, EC 2.3.1.85, 1.3.1.-). Catalysed by fatty acid synthase, animal type: fasn; mitochondrial enoyl-[acyl-carrier protein] reductase / trans-2-enoyl-CoA reductase: mecr.
17. Decanoyl-[acp] + Malonyl-[acyl-carrier protein] => 3-Oxododecanoyl-[acp]. Decanoyl-[acp] + Malonyl-[acyl-carrier protein] <=> 3-Oxododecanoyl-[acp] + CO2 + Acyl-carrier protein (R04963, EC 2.3.1.179, 2.3.1.85). Catalysed by fatty acid synthase, animal type: fasn; 3-oxoacyl-[acyl-carrier-protein] synthase II: oxsm.
18. 3-Oxododecanoyl-[acp] => (3R)-3-Hydroxydodecanoyl-[acyl-carrier protein]. (3R)-3-Hydroxydodecanoyl-[acyl-carrier protein] + NADP+ <=> 3-Oxododecanoyl-[acp] + NADPH + H+ (R04964, EC 2.3.1.85, 1.1.1.-). Catalysed by fatty acid synthase, animal type: fasn; carbonyl reductase 4 / 3-oxoacyl-[acyl-carrier protein] reductase beta subunit: cbr4.
19. (3R)-3-Hydroxydodecanoyl-[acyl-carrier protein] => trans-Dodec-2-enoyl-[acp]. (3R)-3-Hydroxydodecanoyl-[acyl-carrier protein] <=> trans-Dodec-2-enoyl-[acp] + H2O (R04965, EC 2.3.1.85, 4.2.1.-). Catalysed by fatty acid synthase, animal type: fasn; 3-hydroxyacyl-thioester dehydratase, animal type: 122887442.
20. trans-Dodec-2-enoyl-[acp] => Dodecanoyl-[acyl-carrier protein]. Dodecanoyl-[acyl-carrier protein] + NADP+ <=> trans-Dodec-2-enoyl-[acp] + NADPH + H+ (R04725, EC 2.3.1.85, 1.3.1.-). Catalysed by fatty acid synthase, animal type: fasn; mitochondrial enoyl-[acyl-carrier protein] reductase / trans-2-enoyl-CoA reductase: mecr.
21. Dodecanoyl-[acyl-carrier protein] + Malonyl-[acyl-carrier protein] => 3-Oxotetradecanoyl-[acp]. Dodecanoyl-[acyl-carrier protein] + Malonyl-[acyl-carrier protein] <=> 3-Oxotetradecanoyl-[acp] + CO2 + Acyl-carrier protein (R04726, EC 2.3.1.179, 2.3.1.85). Catalysed by fatty acid synthase, animal type: fasn; 3-oxoacyl-[acyl-carrier-protein] synthase II: oxsm.
22. 3-Oxotetradecanoyl-[acp] => (3R)-3-Hydroxytetradecanoyl-[acyl-carrier protein]. (3R)-3-Hydroxytetradecanoyl-[acyl-carrier protein] + NADP+ <=> 3-Oxotetradecanoyl-[acp] + NADPH + H+ (R04566, EC 2.3.1.85, 1.1.1.-). Catalysed by fatty acid synthase, animal type: fasn; carbonyl reductase 4 / 3-oxoacyl-[acyl-carrier protein] reductase beta subunit: cbr4.
23. (3R)-3-Hydroxytetradecanoyl-[acyl-carrier protein] => trans-Tetradec-2-enoyl-[acp]. (3R)-3-Hydroxytetradecanoyl-[acyl-carrier protein] <=> trans-Tetradec-2-enoyl-[acp] + H2O (R04568, EC 2.3.1.85, 4.2.1.-). Catalysed by fatty acid synthase, animal type: fasn; 3-hydroxyacyl-thioester dehydratase, animal type: 122887442.
24. trans-Tetradec-2-enoyl-[acp] => Tetradecanoyl-[acp]. Tetradecanoyl-[acp] + NADP+ <=> trans-Tetradec-2-enoyl-[acp] + NADPH + H+ (R04967, EC 2.3.1.85, 1.3.1.-). Catalysed by fatty acid synthase, animal type: fasn; mitochondrial enoyl-[acyl-carrier protein] reductase / trans-2-enoyl-CoA reductase: mecr.
25. Tetradecanoyl-[acp] + Malonyl-[acyl-carrier protein] => 3-Oxohexadecanoyl-[acp]. Tetradecanoyl-[acp] + Malonyl-[acyl-carrier protein] <=> 3-Oxohexadecanoyl-[acp] + CO2 + Acyl-carrier protein (R04968, EC 2.3.1.179, 2.3.1.85). Catalysed by fatty acid synthase, animal type: fasn; 3-oxoacyl-[acyl-carrier-protein] synthase II: oxsm.
26. 3-Oxohexadecanoyl-[acp] => (3R)-3-Hydroxypalmitoyl-[acyl-carrier protein]. (3R)-3-Hydroxypalmitoyl-[acyl-carrier protein] + NADP+ <=> 3-Oxohexadecanoyl-[acp] + NADPH + H+ (R04543, EC 2.3.1.85, 1.1.1.-). Catalysed by fatty acid synthase, animal type: fasn; carbonyl reductase 4 / 3-oxoacyl-[acyl-carrier protein] reductase beta subunit: cbr4.
27. (3R)-3-Hydroxypalmitoyl-[acyl-carrier protein] => trans-Hexadec-2-enoyl-[acp]. (3R)-3-Hydroxypalmitoyl-[acyl-carrier protein] <=> trans-Hexadec-2-enoyl-[acp] + H2O (R04544, EC 2.3.1.85, 4.2.1.-). Catalysed by fatty acid synthase, animal type: fasn; 3-hydroxyacyl-thioester dehydratase, animal type: 122887442.
28. trans-Hexadec-2-enoyl-[acp] => Hexadecanoyl-[acp]. Hexadecanoyl-[acp] + NADP+ <=> trans-Hexadec-2-enoyl-[acp] + NADPH + H+ (R04970, EC 2.3.1.85, 1.3.1.-). Catalysed by fatty acid synthase, animal type: fasn; mitochondrial enoyl-[acyl-carrier protein] reductase / trans-2-enoyl-CoA reductase: mecr.

Reaction sequence 2
1. Palmitoyl-CoA => trans-Hexadec-2-enoyl-CoA. Palmitoyl-CoA + FAD <=> trans-Hexadec-2-enoyl-CoA + FADH2 (R01279, EC 1.3.3.6, 1.3.8.7, 1.3.8.8, 1.3.8.9). Catalysed by acyl-CoA oxidase: 122870121, acox3 (122870740), acox1 (122873581); acyl-CoA dehydrogenase: acadm (122887343); long-chain-acyl-CoA dehydrogenase: acadl (122871847); very long chain acyl-CoA dehydrogenase: acadvl (122870721).
2. trans-Hexadec-2-enoyl-CoA <=> (S)-3-Hydroxyhexadecanoyl-CoA. (S)-3-Hydroxyhexadecanoyl-CoA <=> trans-Hexadec-2-enoyl-CoA + H2O (R04738, EC 4.2.1.17). Catalysed by enoyl-CoA hydratase: echs1 (122884594); enoyl-CoA hydratase / 3-hydroxyacyl-CoA dehydrogenase / 3,2-trans-enoyl-CoA isomerase: ehhadh (122885695); enoyl-CoA hydratase / long-chain 3-hydroxyacyl-CoA dehydrogenase: hadhab (122862313).
3. (S)-3-Hydroxyhexadecanoyl-CoA <=> 3-Oxopalmitoyl-CoA. (S)-3-Hydroxyhexadecanoyl-CoA + NAD+ <=> 3-Oxopalmitoyl-CoA + NADH + H+ (R04737, EC 1.1.1.211, 1.1.1.35). Catalysed by 3-hydroxyacyl-CoA dehydrogenase: hadh (122872870); enoyl-CoA hydratase / 3-hydroxyacyl-CoA dehydrogenase / 3,2-trans-enoyl-CoA isomerase: ehhadh; enoyl-CoA hydratase / long-chain 3-hydroxyacyl-CoA dehydrogenase: hadhab.
4. 3-Oxopalmitoyl-CoA <=> Tetradecanoyl-CoA + Acetyl-CoA. Tetradecanoyl-CoA + Acetyl-CoA <=> CoA + 3-Oxopalmitoyl-CoA (R03991, EC 2.3.1.16). Catalysed by acetyl-CoA acyltransferase 2: acaa2 (122875680); acetyl-CoA acyltransferase: hadhb (122863276); acetyl-CoA acyltransferase 1: acaa1 (122873077).
5. Tetradecanoyl-CoA => trans-Tetradec-2-enoyl-CoA. Tetradecanoyl-CoA + FAD <=> trans-Tetradec-2-enoyl-CoA + FADH2 (R03990, EC 1.3.3.6, 1.3.8.7, 1.3.8.8, 1.3.8.9). Catalysed by acyl-CoA oxidase: 122870121, acox3, acox1; acyl-CoA dehydrogenase: acadm; long-chain-acyl-CoA dehydrogenase: acadl; very long chain acyl-CoA dehydrogenase: acadvl.
6. trans-Tetradec-2-enoyl-CoA <=> (S)-3-Hydroxytetradecanoyl-CoA. (S)-3-Hydroxytetradecanoyl-CoA <=> trans-Tetradec-2-enoyl-CoA + H2O (R04740, EC 4.2.1.17). Catalysed by enoyl-CoA hydratase: echs1; enoyl-CoA hydratase / 3-hydroxyacyl-CoA dehydrogenase / 3,2-trans-enoyl-CoA isomerase: ehhadh; enoyl-CoA hydratase / long-chain 3-hydroxyacyl-CoA dehydrogenase: hadhab.
7. (S)-3-Hydroxytetradecanoyl-CoA <=> 3-Oxotetradecanoyl-CoA. (S)-3-Hydroxytetradecanoyl-CoA + NAD+ <=> 3-Oxotetradecanoyl-CoA + NADH (R04739, EC 1.1.1.211, 1.1.1.35). Catalysed by 3-hydroxyacyl-CoA dehydrogenase: hadh; enoyl-CoA hydratase / 3-hydroxyacyl-CoA dehydrogenase / 3,2-trans-enoyl-CoA isomerase: ehhadh; enoyl-CoA hydratase / long-chain 3-hydroxyacyl-CoA dehydrogenase: hadhab.
8. 3-Oxotetradecanoyl-CoA <=> Lauroyl-CoA + Acetyl-CoA. Lauroyl-CoA + Acetyl-CoA <=> CoA + 3-Oxotetradecanoyl-CoA (R03858, EC 2.3.1.16). Catalysed by acetyl-CoA acyltransferase 2: acaa2; acetyl-CoA acyltransferase: hadhb; acetyl-CoA acyltransferase 1: acaa1.
9. Lauroyl-CoA => 2-trans-Dodecenoyl-CoA. Lauroyl-CoA + FAD <=> 2-trans-Dodecenoyl-CoA + FADH2 (R03857, EC 1.3.3.6, 1.3.8.7, 1.3.8.8). Catalysed by acyl-CoA oxidase: 122870121, acox3, acox1; acyl-CoA dehydrogenase: acadm; long-chain-acyl-CoA dehydrogenase: acadl.
10. 2-trans-Dodecenoyl-CoA <=> (S)-3-Hydroxydodecanoyl-CoA. (S)-3-Hydroxydodecanoyl-CoA <=> 2-trans-Dodecenoyl-CoA + H2O (R04170, EC 4.2.1.17). Catalysed by enoyl-CoA hydratase: echs1; enoyl-CoA hydratase / 3-hydroxyacyl-CoA dehydrogenase / 3,2-trans-enoyl-CoA isomerase: ehhadh; enoyl-CoA hydratase / long-chain 3-hydroxyacyl-CoA dehydrogenase: hadhab.
11. (S)-3-Hydroxydodecanoyl-CoA <=> 3-Oxododecanoyl-CoA. (S)-3-Hydroxydodecanoyl-CoA + NAD+ <=> 3-Oxododecanoyl-CoA + NADH + H+ (R04741, EC 1.1.1.211, 1.1.1.35). Catalysed by 3-hydroxyacyl-CoA dehydrogenase: hadh; enoyl-CoA hydratase / 3-hydroxyacyl-CoA dehydrogenase / 3,2-trans-enoyl-CoA isomerase: ehhadh; enoyl-CoA hydratase / long-chain 3-hydroxyacyl-CoA dehydrogenase: hadhab.
12. 3-Oxododecanoyl-CoA <=> Decanoyl-CoA + Acetyl-CoA. Decanoyl-CoA + Acetyl-CoA <=> CoA + 3-Oxododecanoyl-CoA (R04742, EC 2.3.1.16). Catalysed by acetyl-CoA acyltransferase 2: acaa2; acetyl-CoA acyltransferase: hadhb; acetyl-CoA acyltransferase 1: acaa1.
13. Decanoyl-CoA => trans-Dec-2-enoyl-CoA. Decanoyl-CoA + FAD <=> trans-Dec-2-enoyl-CoA + FADH2 (R04754, EC 1.3.3.6, 1.3.8.7, 1.3.8.8). Catalysed by acyl-CoA oxidase: 122870121, acox3, acox1; acyl-CoA dehydrogenase: acadm; long-chain-acyl-CoA dehydrogenase: acadl.
14. trans-Dec-2-enoyl-CoA <=> (S)-Hydroxydecanoyl-CoA. (S)-Hydroxydecanoyl-CoA <=> trans-Dec-2-enoyl-CoA + H2O (R04744, EC 4.2.1.17). Catalysed by enoyl-CoA hydratase: echs1; enoyl-CoA hydratase / 3-hydroxyacyl-CoA dehydrogenase / 3,2-trans-enoyl-CoA isomerase: ehhadh; enoyl-CoA hydratase / long-chain 3-hydroxyacyl-CoA dehydrogenase: hadhab.
15. (S)-Hydroxydecanoyl-CoA <=> 3-Oxodecanoyl-CoA. (S)-Hydroxydecanoyl-CoA + NAD+ <=> 3-Oxodecanoyl-CoA + NADH + H+ (R04743, EC 1.1.1.211, 1.1.1.35). Catalysed by 3-hydroxyacyl-CoA dehydrogenase: hadh; enoyl-CoA hydratase / 3-hydroxyacyl-CoA dehydrogenase / 3,2-trans-enoyl-CoA isomerase: ehhadh; enoyl-CoA hydratase / long-chain 3-hydroxyacyl-CoA dehydrogenase: hadhab.
16. 3-Oxodecanoyl-CoA <=> Octanoyl-CoA + Acetyl-CoA. Octanoyl-CoA + Acetyl-CoA <=> CoA + 3-Oxodecanoyl-CoA (R03778, EC 2.3.1.16). Catalysed by acetyl-CoA acyltransferase 2: acaa2; acetyl-CoA acyltransferase: hadhb; acetyl-CoA acyltransferase 1: acaa1.
17. Octanoyl-CoA => trans-Oct-2-enoyl-CoA. Octanoyl-CoA + FAD <=> trans-Oct-2-enoyl-CoA + FADH2 (R03777, EC 1.3.3.6, 1.3.8.7, 1.3.8.8). Catalysed by acyl-CoA oxidase: 122870121, acox3, acox1; acyl-CoA dehydrogenase: acadm; long-chain-acyl-CoA dehydrogenase: acadl.
18. trans-Oct-2-enoyl-CoA <=> (S)-3-Hydroxyoctanoyl-CoA. (S)-3-Hydroxyoctanoyl-CoA <=> trans-Oct-2-enoyl-CoA + H2O (R04746, EC 4.2.1.17). Catalysed by enoyl-CoA hydratase: echs1; enoyl-CoA hydratase / 3-hydroxyacyl-CoA dehydrogenase / 3,2-trans-enoyl-CoA isomerase: ehhadh; enoyl-CoA hydratase / long-chain 3-hydroxyacyl-CoA dehydrogenase: hadhab.
19. (S)-3-Hydroxyoctanoyl-CoA <=> 3-Oxooctanoyl-CoA. (S)-3-Hydroxyoctanoyl-CoA + NAD+ <=> 3-Oxooctanoyl-CoA + NADH + H+ (R04745, EC 1.1.1.211, 1.1.1.35). Catalysed by 3-hydroxyacyl-CoA dehydrogenase: hadh; enoyl-CoA hydratase / 3-hydroxyacyl-CoA dehydrogenase / 3,2-trans-enoyl-CoA isomerase: ehhadh; enoyl-CoA hydratase / long-chain 3-hydroxyacyl-CoA dehydrogenase: hadhab.
20. 3-Oxooctanoyl-CoA <=> Hexanoyl-CoA + Acetyl-CoA. Hexanoyl-CoA + Acetyl-CoA <=> CoA + 3-Oxooctanoyl-CoA (R04747, EC 2.3.1.16). Catalysed by acetyl-CoA acyltransferase 2: acaa2; acetyl-CoA acyltransferase: hadhb; acetyl-CoA acyltransferase 1: acaa1.
21. Hexanoyl-CoA => trans-Hex-2-enoyl-CoA. Hexanoyl-CoA + FAD <=> trans-Hex-2-enoyl-CoA + FADH2 (R04751, EC 1.3.3.6, 1.3.8.1, 1.3.8.5, 1.3.8.7, 1.3.8.8). Catalysed by acyl-CoA oxidase: 122870121, acox3, acox1; butyryl-CoA dehydrogenase: acads (122865965); acyl-CoA dehydrogenase: acadm; long-chain-acyl-CoA dehydrogenase: acadl; short-chain 2-methylacyl-CoA dehydrogenase: acadsb (122867335).
22. trans-Hex-2-enoyl-CoA <=> (S)-Hydroxyhexanoyl-CoA. (S)-Hydroxyhexanoyl-CoA <=> trans-Hex-2-enoyl-CoA + H2O (R04749, EC 4.2.1.17). Catalysed by enoyl-CoA hydratase: echs1; enoyl-CoA hydratase / 3-hydroxyacyl-CoA dehydrogenase / 3,2-trans-enoyl-CoA isomerase: ehhadh; enoyl-CoA hydratase / long-chain 3-hydroxyacyl-CoA dehydrogenase: hadhab.
23. (S)-Hydroxyhexanoyl-CoA <=> 3-Oxohexanoyl-CoA. (S)-Hydroxyhexanoyl-CoA + NAD+ <=> 3-Oxohexanoyl-CoA + NADH + H+ (R04748, EC 1.1.1.211, 1.1.1.35). Catalysed by 3-hydroxyacyl-CoA dehydrogenase: hadh; enoyl-CoA hydratase / 3-hydroxyacyl-CoA dehydrogenase / 3,2-trans-enoyl-CoA isomerase: ehhadh; enoyl-CoA hydratase / long-chain 3-hydroxyacyl-CoA dehydrogenase: hadhab.
24. 3-Oxohexanoyl-CoA <=> Butanoyl-CoA + Acetyl-CoA. Acetyl-CoA + Butanoyl-CoA <=> CoA + 3-Oxohexanoyl-CoA (R01177, EC 2.3.1.16, 2.3.1.9). Catalysed by acetyl-CoA C-acetyltransferase: acat2 (122862608), acat1 (122888381); acetyl-CoA acyltransferase 2: acaa2; acetyl-CoA acyltransferase: hadhb; acetyl-CoA acyltransferase 1: acaa1.
25. Butanoyl-CoA <=> Crotonoyl-CoA. Butanoyl-CoA + FAD <=> FADH2 + Crotonoyl-CoA (R01175, EC 1.3.3.6, 1.3.8.1, 1.3.8.7). Catalysed by acyl-CoA oxidase: 122870121, acox3, acox1; butyryl-CoA dehydrogenase: acads; acyl-CoA dehydrogenase: acadm; short-chain 2-methylacyl-CoA dehydrogenase: acadsb.
26. Crotonoyl-CoA <=> (S)-3-Hydroxybutanoyl-CoA. (S)-3-Hydroxybutanoyl-CoA <=> Crotonoyl-CoA + H2O (R03026, EC 4.2.1.17). Catalysed by enoyl-CoA hydratase: echs1; enoyl-CoA hydratase / 3-hydroxyacyl-CoA dehydrogenase / 3,2-trans-enoyl-CoA isomerase: ehhadh; enoyl-CoA hydratase / long-chain 3-hydroxyacyl-CoA dehydrogenase: hadhab.
27. (S)-3-Hydroxybutanoyl-CoA <=> Acetoacetyl-CoA. (S)-3-Hydroxybutanoyl-CoA + NAD+ <=> Acetoacetyl-CoA + NADH + H+ (R01975, EC 1.1.1.35). Catalysed by 3-hydroxyacyl-CoA dehydrogenase: hadh; enoyl-CoA hydratase / 3-hydroxyacyl-CoA dehydrogenase / 3,2-trans-enoyl-CoA isomerase: ehhadh.
28. Acetoacetyl-CoA <=> Acetyl-CoA. 2 Acetyl-CoA <=> CoA + Acetoacetyl-CoA (R00238, EC 2.3.1.16, 2.3.1.9). Catalysed by acetyl-CoA C-acetyltransferase: acat2, acat1; acetyl-CoA acyltransferase 2: acaa2; acetyl-CoA acyltransferase: hadhb; acetyl-CoA acyltransferase 1: acaa1.

Reaction sequence 3
1. Acyl-CoA + Acetyl-CoA => 3-Oxoacyl-CoA. Acyl-CoA + Acetyl-CoA <=> CoA + 3-Oxoacyl-CoA (R00391, EC 2.3.1.16). Catalysed by acetyl-CoA acyltransferase 2: acaa2; acetyl-CoA acyltransferase: hadhb.
2. 3-Oxoacyl-CoA => (3S)-3-Hydroxyacyl-CoA. (3S)-3-Hydroxyacyl-CoA + NAD+ <=> 3-Oxoacyl-CoA + NADH + H+ (R01778, EC 1.1.1.211, 1.1.1.35). Catalysed by 3-hydroxyacyl-CoA dehydrogenase: hadh; enoyl-CoA hydratase / long-chain 3-hydroxyacyl-CoA dehydrogenase: hadhab.
3. (3S)-3-Hydroxyacyl-CoA => trans-2,3-Dehydroacyl-CoA. (3S)-3-Hydroxyacyl-CoA <=> trans-2,3-Dehydroacyl-CoA + H2O (R02685, EC 4.2.1.17). Catalysed by enoyl-CoA hydratase: echs1; enoyl-CoA hydratase / long-chain 3-hydroxyacyl-CoA dehydrogenase: hadhab.
4. trans-2,3-Dehydroacyl-CoA => Acyl-CoA. Acyl-CoA + NADP+ <=> trans-2,3-Dehydroacyl-CoA + NADPH + H+ (R07162, EC 1.3.1.38). Catalysed by mitochondrial enoyl-[acyl-carrier protein] reductase / trans-2-enoyl-CoA reductase: mecr.
5. From the substrate of step 1: Butanoyl-CoA + Acetyl-CoA <=> 3-Oxohexanoyl-CoA. Reaction R01177 (acat2, acat1, acaa2, hadhb, acaa1), as in step 24 of reaction sequence 2.
6. 3-Oxohexanoyl-CoA <=> (S)-Hydroxyhexanoyl-CoA. Reaction R04748 (hadh, ehhadh, hadhab), as in step 23 of reaction sequence 2.
7. (S)-Hydroxyhexanoyl-CoA <=> trans-Hex-2-enoyl-CoA. Reaction R04749 (echs1, ehhadh, hadhab), as in step 22 of reaction sequence 2.
8. trans-Hex-2-enoyl-CoA => Hexanoyl-CoA. trans-Hex-2-enoyl-CoA + NADPH + H+ <=> Hexanoyl-CoA + NADP+ (R06985, EC 1.3.1.38). Catalysed by mitochondrial enoyl-[acyl-carrier protein] reductase / trans-2-enoyl-CoA reductase: mecr.
9. Hexanoyl-CoA + Acetyl-CoA <=> 3-Oxooctanoyl-CoA. Reaction R04747 (acaa2, hadhb, acaa1), as in step 20 of reaction sequence 2.
10. 3-Oxooctanoyl-CoA <=> (S)-3-Hydroxyoctanoyl-CoA. Reaction R04745 (hadh, ehhadh, hadhab), as in step 19 of reaction sequence 2.
11. (S)-3-Hydroxyoctanoyl-CoA <=> trans-Oct-2-enoyl-CoA. Reaction R04746 (echs1, ehhadh, hadhab), as in step 18 of reaction sequence 2.
12. trans-Oct-2-enoyl-CoA => Octanoyl-CoA. Octanoyl-CoA + NADP+ <=> trans-Oct-2-enoyl-CoA + NADPH + H+ (R03776, EC 1.3.1.38). Catalysed by mitochondrial enoyl-[acyl-carrier protein] reductase / trans-2-enoyl-CoA reductase: mecr.
13. Octanoyl-CoA + Acetyl-CoA <=> 3-Oxodecanoyl-CoA. Reaction R03778 (acaa2, hadhb, acaa1), as in step 16 of reaction sequence 2.
14. 3-Oxodecanoyl-CoA <=> (S)-Hydroxydecanoyl-CoA. Reaction R04743 (hadh, ehhadh, hadhab), as in step 15 of reaction sequence 2.
15. (S)-Hydroxydecanoyl-CoA <=> trans-Dec-2-enoyl-CoA. Reaction R04744 (echs1, ehhadh, hadhab), as in step 14 of reaction sequence 2.
16. trans-Dec-2-enoyl-CoA => Decanoyl-CoA. Decanoyl-CoA + NADP+ <=> trans-Dec-2-enoyl-CoA + NADPH + H+ (R04753, EC 1.3.1.38). Catalysed by mitochondrial enoyl-[acyl-carrier protein] reductase / trans-2-enoyl-CoA reductase: mecr.
17. Decanoyl-CoA + Acetyl-CoA <=> 3-Oxododecanoyl-CoA. Reaction R04742 (acaa2, hadhb, acaa1), as in step 12 of reaction sequence 2.
18. 3-Oxododecanoyl-CoA <=> (S)-3-Hydroxydodecanoyl-CoA. Reaction R04741 (hadh, ehhadh, hadhab), as in step 11 of reaction sequence 2.
19. (S)-3-Hydroxydodecanoyl-CoA <=> 2-trans-Dodecenoyl-CoA. Reaction R04170 (echs1, ehhadh, hadhab), as in step 10 of reaction sequence 2.
20. 2-trans-Dodecenoyl-CoA => Lauroyl-CoA. Lauroyl-CoA + NADP+ <=> 2-trans-Dodecenoyl-CoA + NADPH + H+ (R03856, EC 1.3.1.38). Catalysed by mitochondrial enoyl-[acyl-carrier protein] reductase / trans-2-enoyl-CoA reductase: mecr.
21. Lauroyl-CoA + Acetyl-CoA <=> 3-Oxotetradecanoyl-CoA. Reaction R03858 (acaa2, hadhb, acaa1), as in step 8 of reaction sequence 2.
22. 3-Oxotetradecanoyl-CoA <=> (S)-3-Hydroxytetradecanoyl-CoA. Reaction R04739 (hadh, ehhadh, hadhab), as in step 7 of reaction sequence 2.
23. (S)-3-Hydroxytetradecanoyl-CoA <=> trans-Tetradec-2-enoyl-CoA. Reaction R04740 (echs1, ehhadh, hadhab), as in step 6 of reaction sequence 2.
24. trans-Tetradec-2-enoyl-CoA => Tetradecanoyl-CoA. Tetradecanoyl-CoA + NADP+ <=> trans-Tetradec-2-enoyl-CoA + NADPH + H+ (R03989, EC 1.3.1.38). Catalysed by mitochondrial enoyl-[acyl-carrier protein] reductase / trans-2-enoyl-CoA reductase: mecr.
25. Tetradecanoyl-CoA + Acetyl-CoA <=> 3-Oxopalmitoyl-CoA. Reaction R03991 (acaa2, hadhb, acaa1), as in step 4 of reaction sequence 2.
26. 3-Oxopalmitoyl-CoA <=> (S)-3-Hydroxyhexadecanoyl-CoA. Reaction R04737 (hadh, ehhadh, hadhab), as in step 3 of reaction sequence 2.
27. (S)-3-Hydroxyhexadecanoyl-CoA <=> trans-Hexadec-2-enoyl-CoA. Reaction R04738 (echs1, ehhadh, hadhab), as in step 2 of reaction sequence 2.
28. trans-Hexadec-2-enoyl-CoA => Palmitoyl-CoA. Palmitoyl-CoA + NADP+ <=> trans-Hexadec-2-enoyl-CoA + NADPH + H+ (R01278, EC 1.3.1.38). Catalysed by mitochondrial enoyl-[acyl-carrier protein] reductase / trans-2-enoyl-CoA reductase: mecr.

Reaction sequence 4
1. (6Z,9Z,12Z,15Z,18Z,21Z)-Tetracosahexaenoyl-CoA => (2E,6Z,9Z,12Z,15Z,18Z,21Z)-Tetracosaheptaenoyl-CoA. (6Z,9Z,12Z,15Z,18Z,21Z)-Tetracosahexaenoyl-CoA + Oxygen <=> (2E,6Z,9Z,12Z,15Z,18Z,21Z)-Tetracosaheptaenoyl-CoA + Hydrogen peroxide (R07934, EC 1.3.3.6). Catalysed by acyl-CoA oxidase: 122870121, acox3, acox1.
2. (2E,6Z,9Z,12Z,15Z,18Z,21Z)-Tetracosaheptaenoyl-CoA => (3R,6Z,9Z,12Z,15Z,18Z,21Z)-3-Hydroxytetracosahexaenoyl-CoA. (3R,6Z,9Z,12Z,15Z,18Z,21Z)-3-Hydroxytetracosahexaenoyl-CoA <=> (2E,6Z,9Z,12Z,15Z,18Z,21Z)-Tetracosaheptaenoyl-CoA + H2O (R07935, EC 4.2.1.119). Catalysed by (3R)-3-hydroxyacyl-CoA dehydrogenase / 3a,7a,12a-trihydroxy-5b-cholest-24-enoyl-CoA hydratase / enoyl-CoA hydratase 2: hsd17b4 (122876928).
3. (3R,6Z,9Z,12Z,15Z,18Z,21Z)-3-Hydroxytetracosahexaenoyl-CoA => (6Z,9Z,12Z,15Z,18Z,21Z)-3-Oxotetracosahexaenoyl-CoA. (3R,6Z,9Z,12Z,15Z,18Z,21Z)-3-Hydroxytetracosahexaenoyl-CoA + NAD+ <=> (6Z,9Z,12Z,15Z,18Z,21Z)-3-Oxotetracosahexaenoyl-CoA + NADH + H+ (R07936, EC 1.1.1.-). Catalysed by (3R)-3-hydroxyacyl-CoA dehydrogenase / 3a,7a,12a-trihydroxy-5b-cholest-24-enoyl-CoA hydratase / enoyl-CoA hydratase 2: hsd17b4.
4. (6Z,9Z,12Z,15Z,18Z,21Z)-3-Oxotetracosahexaenoyl-CoA => (4Z,7Z,10Z,13Z,16Z,19Z)-Docosahexaenoyl-CoA. (4Z,7Z,10Z,13Z,16Z,19Z)-Docosahexaenoyl-CoA + Acetyl-CoA <=> CoA + (6Z,9Z,12Z,15Z,18Z,21Z)-3-Oxotetracosahexaenoyl-CoA (R07937, EC 2.3.1.16, 2.3.1.176). Catalysed by acetyl-CoA acyltransferase 1: acaa1; sterol carrier protein 2: scp2a (122887544).
5. New starting compound: (6Z,9Z,12Z,15Z,18Z)-Tetracosapentaenoyl-CoA => (2E,6Z,9Z,12Z,15Z,18Z)-Tetracosahexaenoyl-CoA. (6Z,9Z,12Z,15Z,18Z)-Tetracosapentaenoyl-CoA + Oxygen <=> (2E,6Z,9Z,12Z,15Z,18Z)-Tetracosahexaenoyl-CoA + Hydrogen peroxide (R07950, EC 1.3.3.6). Catalysed by acyl-CoA oxidase: 122870121, acox3, acox1.
6. (2E,6Z,9Z,12Z,15Z,18Z)-Tetracosahexaenoyl-CoA => (3R,6Z,9Z,12Z,15Z,18Z)-3-Hydroxytetracosapentaenoyl-CoA. (3R,6Z,9Z,12Z,15Z,18Z)-3-Hydroxytetracosapentaenoyl-CoA <=> (2E,6Z,9Z,12Z,15Z,18Z)-Tetracosahexaenoyl-CoA + H2O (R07951, EC 4.2.1.119). Catalysed by (3R)-3-hydroxyacyl-CoA dehydrogenase / 3a,7a,12a-trihydroxy-5b-cholest-24-enoyl-CoA hydratase / enoyl-CoA hydratase 2: hsd17b4.
7. (3R,6Z,9Z,12Z,15Z,18Z)-3-Hydroxytetracosapentaenoyl-CoA => (6Z,9Z,12Z,15Z,18Z)-3-Oxotetracosapentaenoyl-CoA. (3R,6Z,9Z,12Z,15Z,18Z)-3-Hydroxytetracosapentaenoyl-CoA + NAD+ <=> (6Z,9Z,12Z,15Z,18Z)-3-Oxotetracosapentaenoyl-CoA + NADH + H+ (R07952, EC 1.1.1.-). Catalysed by (3R)-3-hydroxyacyl-CoA dehydrogenase / 3a,7a,12a-trihydroxy-5b-cholest-24-enoyl-CoA hydratase / enoyl-CoA hydratase 2: hsd17b4.
8. (6Z,9Z,12Z,15Z,18Z)-3-Oxotetracosapentaenoyl-CoA => (4Z,7Z,10Z,13Z,16Z)-Docosapentaenoyl-CoA. (4Z,7Z,10Z,13Z,16Z)-Docosapentaenoyl-CoA + Acetyl-CoA <=> CoA + (6Z,9Z,12Z,15Z,18Z)-3-Oxotetracosapentaenoyl-CoA (R07953, EC 2.3.1.16, 2.3.1.176). Catalysed by acetyl-CoA acyltransferase 1: acaa1; sterol carrier protein 2: scp2a.

Reaction sequence 5
1. Acetyl-CoA => Malonyl-CoA. ATP + Acetyl-CoA + HCO3- <=> ADP + Orthophosphate + Malonyl-CoA (R00742, EC 6.4.1.2). Catalysed by acetyl-CoA carboxylase / biotin carboxylase 1: acaca (122888060).
2. Malonyl-CoA => Malonyl-[acyl-carrier protein]. Malonyl-CoA + Acyl-carrier protein <=> CoA + Malonyl-[acyl-carrier protein] (R01626, EC 2.3.1.39, 2.3.1.85). Catalysed by [acyl-carrier-protein] S-malonyltransferase: mcat (122871468); fatty acid synthase, animal type: fasn.
3. From the substrate of step 1: Acetyl-CoA => Acetyl-[acyl-carrier protein]. Acetyl-CoA + Acyl-carrier protein <=> CoA + Acetyl-[acyl-carrier protein] (R01624, EC 2.3.1.85). Catalysed by fatty acid synthase, animal type: fasn.
4. Acetyl-[acyl-carrier protein] + Malonyl-[acyl-carrier protein] => Acetoacetyl-[acp]. Reaction R04355 (fasn, oxsm), as in step 1 of reaction sequence 1.

Further reactions
  Hexadecanoic acid => Palmitoyl-CoA. ATP + Hexadecanoic acid + CoA <=> AMP + Palmitoyl-CoA + Diphosphate (R01280, EC 6.2.1.3). Catalysed by long-chain-fatty-acid---CoA ligase: acsl5 (122867651), acsl1a (122872971), acsl2 (122876961), acsl3a (122879161), acsl4a (122880698), 122880792, 122886804, acsl6 (122887996); long-chain-fatty-acid---CoA ligase: acsbg1 (122874324), 122875834, acsbg2 (122877773).
  Hexadecanoyl-[acp] => Hexadecanoic acid. Hexadecanoyl-[acp] + H2O <=> Acyl-carrier protein + Hexadecanoic acid (R01706, EC 2.3.1.85). Catalysed by fatty acid synthase, animal type: fasn.
  Hexadecanoyl-[acp] => 3-Oxostearoyl-[acp]. Hexadecanoyl-[acp] + Malonyl-[acyl-carrier protein] <=> 3-Oxostearoyl-[acp] + Acyl-carrier protein + CO2 (R07762, EC 2.3.1.179). Catalysed by 3-oxoacyl-[acyl-carrier-protein] synthase II: oxsm.
  Palmitoyl-CoA => Hexadecanoic acid. Palmitoyl-CoA + H2O <=> CoA + Hexadecanoic acid (R01274, EC 3.1.2.22). Catalysed by palmitoyl-protein thioesterase: ppt2b (122863863), ppt1 (122865036), 122881729.
  3-Oxostearoyl-CoA => 3-Hydroxyoctadecanoyl-CoA. 3-Oxostearoyl-CoA + NADPH + H+ <=> 3-Hydroxyoctadecanoyl-CoA + NADP+ (R07759, EC 1.1.1.330). Catalysed by 17beta-estradiol 17-dehydrogenase / very-long-chain 3-oxoacyl-CoA reductase: hsd17b12a (122874605), hsd17b12b (122876854), hsd20b2 (122888840).
  3-Hydroxyoctadecanoyl-CoA => (2E)-Octadecenoyl-CoA. 3-Hydroxyoctadecanoyl-CoA <=> (2E)-Octadecenoyl-CoA + H2O (R07760, EC 4.2.1.134). Catalysed by very-long-chain (3R)-3-hydroxyacyl-CoA dehydratase: hacd1 (122866845), hacd4 (122870379), hacd3 (122875259), hacd2 (122885101), 122887154.
  (2E)-Octadecenoyl-CoA => Stearoyl-CoA. (2E)-Octadecenoyl-CoA + NADPH + H+ <=> Stearoyl-CoA + NADP+ (R07761, EC 1.3.1.93). Catalysed by very-long-chain enoyl-CoA reductase: tecrl2a (122866568), 122868662, tecrb (122873427).
  Links Stearoyl-CoA and Oleoyl-CoA. Stearoyl-CoA + 2 Ferrocytochrome b5 + Oxygen + 2 H+ <=> Oleoyl-CoA + 2 Ferricytochrome b5 + 2 H2O (R02222, EC 1.14.19.1). Catalysed by stearoyl-CoA desaturase (Delta-9 desaturase): scd (122867360), scdb (122884447).
  Linoleoyl-CoA => gamma-Linolenoyl-CoA. Linoleoyl-CoA + 2 Ferrocytochrome b5 + Oxygen + 2 H+ <=> gamma-Linolenoyl-CoA + 2 Ferricytochrome b5 + 2 H2O (R03814, EC 1.14.19.3). Catalysed by acyl-CoA 6-desaturase (Delta-6 desaturase): fads2 (122875428).
  (9Z,12Z,15Z)-Octadecatrienoyl-CoA => (6Z,9Z,12Z,15Z)-Octadecatetraenoyl-CoA. (9Z,12Z,15Z)-Octadecatrienoyl-CoA + 2 Ferrocytochrome b5 + Oxygen + 2 H+ <=> (6Z,9Z,12Z,15Z)-Octadecatetraenoyl-CoA + 2 Ferricytochrome b5 + 2 H2O (R07933, EC 1.14.19.3). Catalysed by acyl-CoA 6-desaturase (Delta-6 desaturase): fads2.
  Oleoyl-CoA => (6Z,9Z)-Octadecadienoyl-CoA. Oleoyl-CoA + 2 Ferrocytochrome b5 + Oxygen + 2 H+ <=> (6Z,9Z)-Octadecadienoyl-CoA + 2 Ferricytochrome b5 + 2 H2O (R12167, EC 1.14.19.3). Catalysed by acyl-CoA 6-desaturase (Delta-6 desaturase): fads2.
  L-Palmitoylcarnitine => Palmitoyl-CoA. Palmitoyl-CoA + L-Carnitine <=> CoA + L-Palmitoylcarnitine (R01923, EC 2.3.1.21). Catalysed by carnitine O-palmitoyltransferase 1, liver isoform: 122867814, cpt1a2b (122868402), cpt1b (122874692), cpt1ab (122874800); carnitine O-palmitoyltransferase 2: cpt2 (122877265).
  (9Z,12Z,15Z,18Z,21Z)-Tetracosapentaenoyl-CoA => (6Z,9Z,12Z,15Z,18Z,21Z)-Tetracosahexaenoyl-CoA. (9Z,12Z,15Z,18Z,21Z)-Tetracosapentaenoyl-CoA + 2 Ferrocytochrome b5 + Oxygen + 2 H+ <=> (6Z,9Z,12Z,15Z,18Z,21Z)-Tetracosahexaenoyl-CoA + 2 Ferricytochrome b5 + 2 H2O (R11110, EC 1.14.19.3). Catalysed by acyl-CoA 6-desaturase (Delta-6 desaturase): fads2.
  (9Z,12Z,15Z,18Z)-Tetracosatetraenoyl-CoA => (6Z,9Z,12Z,15Z,18Z)-Tetracosapentaenoyl-CoA. (9Z,12Z,15Z,18Z)-Tetracosatetraenoyl-CoA + 2 Ferrocytochrome b5 + Oxygen + 2 H+ <=> (6Z,9Z,12Z,15Z,18Z)-Tetracosapentaenoyl-CoA + 2 Ferricytochrome b5 + 2 H2O (R11111, EC 1.14.19.3). Catalysed by acyl-CoA 6-desaturase (Delta-6 desaturase): fads2.
  Icosenoyl-CoA => (8Z,11Z)-Icosadienoyl-CoA. Icosenoyl-CoA + 2 Ferrocytochrome b5 + Oxygen + 2 H+ <=> (8Z,11Z)-Icosadienoyl-CoA + 2 Ferricytochrome b5 + 2 H2O (R12168, EC 1.14.19.3). Catalysed by acyl-CoA 6-desaturase (Delta-6 desaturase): fads2.
  (11Z,14Z,17Z)-Icosatrienoyl-CoA => (8Z,11Z,14Z,17Z)-Icosatetraenoyl-CoA. (11Z,14Z,17Z)-Icosatrienoyl-CoA + 2 Ferrocytochrome b5 + Oxygen + 2 H+ <=> (8Z,11Z,14Z,17Z)-Icosatetraenoyl-CoA + 2 Ferricytochrome b5 + 2 H2O (R12170, EC 1.14.19.3). Catalysed by acyl-CoA 6-desaturase (Delta-6 desaturase): fads2.
  (11Z,14Z)-Icosadienoyl-CoA => 8,11,14-Eicosatrienoyl-CoA. (11Z,14Z)-Icosadienoyl-CoA + 2 Ferrocytochrome b5 + Oxygen + 2 H+ <=> 8,11,14-Eicosatrienoyl-CoA + 2 Ferricytochrome b5 + 2 H2O (R12171, EC 1.14.19.3). Catalysed by acyl-CoA 6-desaturase (Delta-6 desaturase): fads2.
  Malonate => Malonyl-CoA. ATP + Malonate + CoA <=> AMP + Diphosphate + Malonyl-CoA (R12300, EC 6.2.1.76, 6.2.1.-). Catalysed by malonyl-CoA/methylmalonyl-CoA synthetase: acsf3 (122880593).

Other genes on the map
  elovl5 (122884429): elongation of very long chain fatty acids protein 5 [K10244; EC 2.3.1.199]
  elovl1b (122877482): elongation of very long chain fatty acids protein 1 [K10247; EC 2.3.1.199]
  elovl1a (122886364): elongation of very long chain fatty acids protein 1 [K10247; EC 2.3.1.199]
  122862867: elongation of very long chain fatty acids protein 4 [K10249; EC 2.3.1.199]
  elovl8b (122878084): elongation of very long chain fatty acids protein 4 [K10249; EC 2.3.1.199]
  elovl4a (122880983): elongation of very long chain fatty acids protein 4 [K10249; EC 2.3.1.199]
  elovl8a (122886461): elongation of very long chain fatty acids protein 4 [K10249; EC 2.3.1.199]
  elovl7a (122876833): elongation of very long chain fatty acids protein 7 [K10250; EC 2.3.1.199]
  hsd17b8 (122864403): 17beta-estradiol 17-dehydrogenase / 3alpha(17beta)-hydroxysteroid dehydrogenase (NAD+) / 3-oxoacyl-[acyl-carrier protein] reductase alpha subunit [K13370; EC 1.1.1.62, 1.1.1.239]

Name of this pathway: Fatty acid metabolism - Siniperca chuatsi (mandarin fish)
KEGG pathway schu01212
Class: Pathway map

Modules complete in this genome
  beta-Oxidation, acyl-CoA synthesis (M00086)
  Fatty acid elongation in endoplasmic reticulum (M00415)
  Fatty acid biosynthesis, initiation (M00082)
  Fatty acid biosynthesis, elongation (M00083)
  Fatty acid elongation in mitochondria (M00085)
  beta-Oxidation (M00087)
  beta-Oxidation, peroxisome, VLCFA (M00861)
